Biosynthesis of unsaturated fatty acids in Erythrobacter litoralis (strain HTCC2594)
Subsystem of Path2Models BMID000000141176, a genome-scale metabolic model of Erythrobacter litoralis (strain HTCC2594). It holds 10 reactions and 14 genes.
The model assigns no subsystems; reactions are grouped by the KEGG pathway of their KEGG reaction, so a group may be only a fragment of its pathway. Arrows are two-way because the pipeline did not curate directions.

reaction | equation | compartment | EC | gene rule | PMID
MNXR1839_i: R07765 | H(+) + NADH(2-) + (2E)-Octadecenoyl-[acp] <=> Octadecanoyl-[acyl-carrier protein] + NAD(+) | intracellular | 1.3.1.93 | ELI_06735 or ELI_13405 | -
MNXR148_i: R07764 | H2O + (2E)-Octadecenoyl-[acp] <=> 3-Hydroxyoctadecanoyl-[acp] | intracellular | 4.2.1.134 | ELI_03825 | -
MNXR192_i: R07763 | H(+) + 3-Oxostearoyl-[acp] + NADPH <=> 3-Hydroxyoctadecanoyl-[acp] + NADP(+) | intracellular | 1.1.1.100 | ELI_07335 or ELI_07380 or ELI_12315 | -
MNXR60504_i: R07759 | H(+) + 3-oxooctadecanoyl-CoA(4-) + NADPH <=> 3-hydroxyoctadecanoyl-CoA(4-) + NADP(+) | intracellular | 1.1.1.-, 1.1.1.211, 1.1.1.330 | ELI_07335 or ELI_07380 or ELI_12315 | -
MNXR55317_i: R07760 | H2O + trans-2-octadecenoyl-CoA(4-) <=> 3-hydroxyoctadecanoyl-CoA(4-) | intracellular | 4.2.1.-, 4.2.1.134, 4.2.1.17, 4.2.1.74 | - | -
MNXR36453_i: R07762 | CO(2) + 3-Oxostearoyl-[acp] + holo-[acyl-carrier protein] <=> carboxyacetyl-[acyl-carrier protein] + palmitoyl-[acyl-carrier protein] | intracellular | 2.3.1.179, 2.3.1.199, 2.3.1.41 | ELI_03990 or ELI_06740 | -
MNXR1988_i: Palmitoyl-CoA hydrolase | H2O + palmitoyl-CoA <=> H(+) + palmitate + CoA | intracellular | 3.1.2.2, 3.1.2.22 | ELI_06135 or ELI_02555 or ELI_08995 or ELI_12825 or ELI_13210 | -
MNXR1990_i: Stearoyl-CoA hydrolase | H2O + stearoyl-CoA(4-) <=> H(+) + CoA + stearate | intracellular | 3.1.2.2, 3.1.2.20 | ELI_02555 or ELI_08995 | -
MNXR14994_i: steroyl-CoA,hydrogen-donor:oxygen oxidoreductase | 2 H(+) + 2 ferrocytochrome b5 + stearoyl-CoA(4-) + dioxygen <=> 2 ferricytochrome b5 + 2 H2O + oleoyl-CoA(4-) | intracellular | 1.14.19.1 | MetaCyc_GHLE_1952_MONOMER | -
MNXR1991_i: Oleoyl-CoA hydrolase | H2O + oleoyl-CoA(4-) <=> H(+) + CoA + oleate | intracellular | 3.1.2.-, 3.1.2.2, 3.1.2.20 | ELI_02555 or ELI_08995 | -

Genes: ELI_06735, ELI_13405, ELI_03825, ELI_03990, ELI_06740, ELI_07335, ELI_07380, ELI_12315, ELI_06135, ELI_02555, ELI_08995, ELI_12825, ELI_13210, MetaCyc_GHLE_1952_MONOMER